Biosynthesis of amino acids - Cellulomonas wangleii
KEGG pathway cwan01230
Organism: Cellulomonas wangleii (Prokaryotes > Bacteria > Actinomycetota > Cellulomonas)
Genes are placed on KEGG's reference pathway by orthology. The organism may not use every step.
Class: Pathway map

[Valine/isoleucine biosynthesis, pyruvate => valine / 2-oxobutanoate => isoleucine (module M00019, complete in this genome)]
Step 1: Pyruvate => (S)-2-Acetolactate. (S)-2-Acetolactate + CO2 <=> 2 Pyruvate (R00226, EC 2.2.1.6). Catalysed by acetolactate synthase I/II/III large subunit: KG103_06005; acetolactate synthase I/III small subunit: ilvN (KG103_06010).
Step 2: (S)-2-Acetolactate <=> 3-Hydroxy-3-methyl-2-oxobutanoic acid (R05071, EC 1.1.1.86). Catalysed by ketol-acid reductoisomerase: ilvC (KG103_06015).
Step 3: 3-Hydroxy-3-methyl-2-oxobutanoic acid => (R)-2,3-Dihydroxy-3-methylbutanoate. (R)-2,3-Dihydroxy-3-methylbutanoate + NADP+ <=> 3-Hydroxy-3-methyl-2-oxobutanoic acid + NADPH + H+ (R04440, EC 1.1.1.86). Catalysed by ketol-acid reductoisomerase: ilvC.
* Alternative to steps 2-3: (S)-2-Acetolactate => (R)-2,3-Dihydroxy-3-methylbutanoate. (R)-2,3-Dihydroxy-3-methylbutanoate + NADP+ <=> (S)-2-Acetolactate + NADPH + H+ (R04439, EC 1.1.1.86). Catalysed by ketol-acid reductoisomerase: ilvC.
Step 4: (R)-2,3-Dihydroxy-3-methylbutanoate => 3-Methyl-2-oxobutanoic acid. (R)-2,3-Dihydroxy-3-methylbutanoate <=> 3-Methyl-2-oxobutanoic acid + H2O (R04441, EC 4.2.1.9). Catalysed by dihydroxy-acid dehydratase: ilvD (KG103_05925), ilvD (KG103_05940).
Step 5: 3-Methyl-2-oxobutanoic acid <=> L-Valine. L-Valine + 2-Oxoglutarate <=> 3-Methyl-2-oxobutanoic acid + L-Glutamate (R01214, EC 2.6.1.42). Catalysed by branched-chain amino acid aminotransferase: KG103_06030, KG103_09055.
Step 6: New starting compound: 2-Oxobutanoate => (S)-2-Aceto-2-hydroxybutanoate. Pyruvate + 2-Oxobutanoate <=> (S)-2-Aceto-2-hydroxybutanoate + CO2 (R08648, EC 2.2.1.6). Catalysed by acetolactate synthase I/II/III large subunit: KG103_06005; acetolactate synthase I/III small subunit: ilvN.
Step 7: (S)-2-Aceto-2-hydroxybutanoate <=> (R)-3-Hydroxy-3-methyl-2-oxopentanoate (R05069, EC 1.1.1.86). Catalysed by ketol-acid reductoisomerase: ilvC.
Step 8: (R)-3-Hydroxy-3-methyl-2-oxopentanoate => (R)-2,3-Dihydroxy-3-methylpentanoate. (R)-2,3-Dihydroxy-3-methylpentanoate + NADP+ <=> (R)-3-Hydroxy-3-methyl-2-oxopentanoate + NADPH + H+ (R05068, EC 1.1.1.86). Catalysed by ketol-acid reductoisomerase: ilvC.
Step 9: (R)-2,3-Dihydroxy-3-methylpentanoate => (S)-3-Methyl-2-oxopentanoic acid. (R)-2,3-Dihydroxy-3-methylpentanoate <=> (S)-3-Methyl-2-oxopentanoic acid + H2O (R05070, EC 4.2.1.9). Catalysed by dihydroxy-acid dehydratase: ilvD.
Step 10: (S)-3-Methyl-2-oxopentanoic acid <=> L-Isoleucine. L-Isoleucine + 2-Oxoglutarate <=> (S)-3-Methyl-2-oxopentanoic acid + L-Glutamate (R02199, EC 2.6.1.42). Catalysed by branched-chain amino acid aminotransferase: KG103_06030, KG103_09055.

[Lysine biosynthesis, succinyl-DAP pathway, aspartate => lysine (module M00016, complete in this genome)]
Step 1: L-Aspartate => 4-Phospho-L-aspartate. ATP + L-Aspartate <=> ADP + 4-Phospho-L-aspartate (R00480, EC 2.7.2.4). Catalysed by aspartate kinase: KG103_16100.
Step 2: 4-Phospho-L-aspartate => L-Aspartate 4-semialdehyde. L-Aspartate 4-semialdehyde + Orthophosphate + NADP+ <=> 4-Phospho-L-aspartate + NADPH + H+ (R02291, EC 1.2.1.11). Catalysed by aspartate-semialdehyde dehydrogenase: KG103_16095.
Step 3: L-Aspartate 4-semialdehyde => (2S,4S)-4-Hydroxy-2,3,4,5-tetrahydrodipicolinate. L-Aspartate 4-semialdehyde + Pyruvate <=> (2S,4S)-4-Hydroxy-2,3,4,5-tetrahydrodipicolinate + H2O (R10147, EC 4.3.3.7). Catalysed by 4-hydroxy-tetrahydrodipicolinate synthase: dapA (KG103_07700).
Step 4: (2S,4S)-4-Hydroxy-2,3,4,5-tetrahydrodipicolinate => 2,3,4,5-Tetrahydrodipicolinate. 2,3,4,5-Tetrahydrodipicolinate + NAD+ + H2O <=> (2S,4S)-4-Hydroxy-2,3,4,5-tetrahydrodipicolinate + NADH + H+ (R04198, EC 1.17.1.8). Catalysed by 4-hydroxy-tetrahydrodipicolinate reductase: KG103_07660. Alternatively: 2,3,4,5-Tetrahydrodipicolinate + NADP+ + H2O <=> (2S,4S)-4-Hydroxy-2,3,4,5-tetrahydrodipicolinate + NADPH + H+ (R04199, EC 1.17.1.8). Catalysed by 4-hydroxy-tetrahydrodipicolinate reductase: KG103_07660.
Step 5: 2,3,4,5-Tetrahydrodipicolinate => N-Succinyl-2-L-amino-6-oxoheptanedioate. Succinyl-CoA + 2,3,4,5-Tetrahydrodipicolinate + H2O <=> CoA + N-Succinyl-2-L-amino-6-oxoheptanedioate (R04365, EC 2.3.1.117). Catalysed by 2,3,4,5-tetrahydropyridine-2,6-dicarboxylate N-succinyltransferase: dapD (KG103_05200).
Step 6: N-Succinyl-2-L-amino-6-oxoheptanedioate => N-Succinyl-LL-2,6-diaminoheptanedioate. N-Succinyl-LL-2,6-diaminoheptanedioate + 2-Oxoglutarate <=> N-Succinyl-2-L-amino-6-oxoheptanedioate + L-Glutamate (R04475, EC 2.6.1.17). Catalysed by acetylornithine/N-succinyldiaminopimelate aminotransferase: KG103_08265; N-succinyldiaminopimelate aminotransferase: KG103_05435.
Step 7: N-Succinyl-LL-2,6-diaminoheptanedioate => LL-2,6-Diaminoheptanedioate. N-Succinyl-LL-2,6-diaminoheptanedioate + H2O <=> Succinate + LL-2,6-Diaminoheptanedioate (R02734, EC 3.5.1.18). Catalysed by succinyl-diaminopimelate desuccinylase: KG103_05205.
Step 8: LL-2,6-Diaminoheptanedioate <=> meso-2,6-Diaminoheptanedioate (R02735, EC 5.1.1.7). Catalysed by diaminopimelate epimerase: KG103_07850.
Step 9: meso-2,6-Diaminoheptanedioate => L-Lysine. meso-2,6-Diaminoheptanedioate <=> L-Lysine + CO2 (R00451, EC 4.1.1.20). Catalysed by diaminopimelate decarboxylase: lysA (KG103_05505).

[Methionine biosynthesis, aspartate => homoserine => methionine (module M00017, complete in this genome)]
Step 1: L-Aspartate => 4-Phospho-L-aspartate. Reaction R00480 (KG103_16100), as in step 1 of module M00016.
Step 2: 4-Phospho-L-aspartate => L-Aspartate 4-semialdehyde. Reaction R02291 (KG103_16095), as in step 2 of module M00016.
Step 3: L-Aspartate 4-semialdehyde => L-Homoserine. L-Homoserine + NAD+ <=> L-Aspartate 4-semialdehyde + NADH + H+ (R01773, EC 1.1.1.3). Catalysed by homoserine dehydrogenase: KG103_05515. Alternatively: L-Homoserine + NADP+ <=> L-Aspartate 4-semialdehyde + NADPH + H+ (R01775, EC 1.1.1.3). Catalysed by homoserine dehydrogenase: KG103_05515.
Step 4: L-Homoserine => O-Succinyl-L-homoserine. Succinyl-CoA + L-Homoserine <=> CoA + O-Succinyl-L-homoserine (R01777, EC 2.3.1.46). Catalysed by homoserine O-acetyltransferase/O-succinyltransferase: KG103_03210.
Step 5: O-Succinyl-L-homoserine => L-Cystathionine. O-Succinyl-L-homoserine + L-Cysteine <=> L-Cystathionine + Succinate (R03260, EC 2.5.1.48). Catalysed by cystathionine gamma-synthase: KG103_04950, KG103_11690.
Step 6: From the product of step 3: L-Homoserine => O-Phospho-L-homoserine. ATP + L-Homoserine <=> ADP + O-Phospho-L-homoserine (R01771, EC 2.7.1.39). Catalysed by homoserine kinase: KG103_05525.
Step 7: O-Phospho-L-homoserine => L-Cystathionine. Reaction R13363. No gene is listed for this step.
Step 8: L-Cystathionine => L-Homocysteine. L-Cystathionine + H2O <=> L-Homocysteine + Ammonia + Pyruvate (R01286, EC 4.4.1.13). Catalysed by cysteine-S-conjugate beta-lyase: KG103_00485.
Step 9: L-Homocysteine => L-Methionine. 5-Methyltetrahydropteroyltri-L-glutamate + L-Homocysteine <=> Tetrahydropteroyltri-L-glutamate + L-Methionine (R04405, EC 2.1.1.14). Catalysed by 5-methyltetrahydropteroyltriglutamate--homocysteine methyltransferase: metE (KG103_00490).

[Glycolysis, core module involving three-carbon compounds (module M00002, complete in this genome)]
Step 1: Glycerone phosphate <=> D-Glyceraldehyde 3-phosphate. D-Glyceraldehyde 3-phosphate <=> Glycerone phosphate (R01015, EC 5.3.1.1). Catalysed by triosephosphate isomerase (TIM): tpiA (KG103_09855).
Step 2: D-Glyceraldehyde 3-phosphate <=> 3-Phospho-D-glyceroyl phosphate. D-Glyceraldehyde 3-phosphate + Orthophosphate + NAD+ <=> 3-Phospho-D-glyceroyl phosphate + NADH + H+ (R01061, EC 1.2.1.12). Catalysed by glyceraldehyde 3-phosphate dehydrogenase (phosphorylating): gap (KG103_09865).
Step 3: 3-Phospho-D-glyceroyl phosphate <=> 3-Phospho-D-glycerate. ATP + 3-Phospho-D-glycerate <=> ADP + 3-Phospho-D-glyceroyl phosphate (R01512, EC 2.7.2.3). Catalysed by phosphoglycerate kinase: KG103_09860.
Step 4: 3-Phospho-D-glycerate <=> 2-Phospho-D-glycerate. 2-Phospho-D-glycerate <=> 3-Phospho-D-glycerate (R01518, EC 5.4.2.11). Catalysed by 2,3-bisphosphoglycerate-dependent phosphoglycerate mutase: KG103_03365.
Step 5: 2-Phospho-D-glycerate <=> Phosphoenolpyruvate. 2-Phospho-D-glycerate <=> Phosphoenolpyruvate + H2O (R00658, EC 4.2.1.11). Catalysed by enolase 1/2/3: eno (KG103_04785).
Step 6: Phosphoenolpyruvate => Pyruvate. ATP + Pyruvate <=> ADP + Phosphoenolpyruvate (R00200, EC 2.7.1.40). Catalysed by pyruvate kinase: pyk (KG103_10060).

[Ornithine biosynthesis, glutamate => ornithine (module M00028, complete in this genome)]
Step 1: L-Glutamate => N-Acetyl-L-glutamate. Acetyl-CoA + L-Glutamate <=> CoA + N-Acetyl-L-glutamate (R00259, EC 2.3.1.1). Catalysed by amino-acid N-acetyltransferase: KG103_02990; glutamate N-acetyltransferase / amino-acid N-acetyltransferase: argJ (KG103_08255).
Step 2: N-Acetyl-L-glutamate => N-Acetyl-L-glutamate 5-phosphate. ATP + N-Acetyl-L-glutamate <=> ADP + N-Acetyl-L-glutamate 5-phosphate (R02649, EC 2.7.2.8). Catalysed by acetylglutamate kinase: argB (KG103_08260).
Step 3: N-Acetyl-L-glutamate 5-phosphate => N-Acetyl-L-glutamate 5-semialdehyde. N-Acetyl-L-glutamate 5-semialdehyde + Orthophosphate + NADP+ <=> N-Acetyl-L-glutamate 5-phosphate + NADPH + H+ (R03443, EC 1.2.1.38). Catalysed by N-acetyl-gamma-glutamyl-phosphate reductase: argC (KG103_08250).
Step 4: N-Acetyl-L-glutamate 5-semialdehyde => N-Acetylornithine. N-Acetylornithine + 2-Oxoglutarate <=> N-Acetyl-L-glutamate 5-semialdehyde + L-Glutamate (R02283, EC 2.6.1.11). Catalysed by acetylornithine/N-succinyldiaminopimelate aminotransferase: KG103_08265.
Step 5: N-Acetylornithine => L-Ornithine. N-Acetylornithine + L-Glutamate <=> L-Ornithine + N-Acetyl-L-glutamate (R02282, EC 2.3.1.35). Catalysed by glutamate N-acetyltransferase / amino-acid N-acetyltransferase: argJ.

[Pentose phosphate pathway, non-oxidative phase, fructose-6P => ribose-5P (module M00007, complete in this genome)]
Step 1: D-Fructose 6-phosphate + D-Glyceraldehyde 3-phosphate <=> D-Erythrose 4-phosphate + D-Xylulose 5-phosphate (R01067, EC 2.2.1.1). Catalysed by transketolase: KG103_09820.
Step 2: D-Erythrose 4-phosphate + D-Fructose 6-phosphate <=> Sedoheptulose 7-phosphate + D-Glyceraldehyde 3-phosphate. Sedoheptulose 7-phosphate + D-Glyceraldehyde 3-phosphate <=> D-Erythrose 4-phosphate + D-Fructose 6-phosphate (R08575, EC 2.2.1.2). Catalysed by transaldolase: tal (KG103_09825).
Step 3: Sedoheptulose 7-phosphate + D-Glyceraldehyde 3-phosphate <=> D-Ribose 5-phosphate + D-Xylulose 5-phosphate (R01641, EC 2.2.1.1). Catalysed by transketolase: KG103_09820.
Step 4: D-Xylulose 5-phosphate <=> D-Ribulose 5-phosphate. D-Ribulose 5-phosphate <=> D-Xylulose 5-phosphate (R01529, EC 5.1.3.1). Catalysed by ribulose-phosphate 3-epimerase: rpe (KG103_09435).
Step 5: D-Ribulose 5-phosphate <=> D-Ribose 5-phosphate. D-Ribose 5-phosphate <=> D-Ribulose 5-phosphate (R01056, EC 5.3.1.6). Catalysed by ribose 5-phosphate isomerase B: KG103_00870, KG103_06945.

[Serine biosynthesis, glycerate-3P => serine (module M00020, complete in this genome)]
Step 1: 3-Phospho-D-glycerate <=> 3-Phosphonooxypyruvate. 3-Phospho-D-glycerate + NAD+ <=> 3-Phosphonooxypyruvate + NADH + H+ (R01513, EC 1.1.1.95). Catalysed by D-3-phosphoglycerate dehydrogenase / 2-oxoglutarate reductase: serA (KG103_07910).
Step 2: 3-Phosphonooxypyruvate <=> O-Phospho-L-serine. O-Phospho-L-serine + 2-Oxoglutarate <=> 3-Phosphonooxypyruvate + L-Glutamate (R04173, EC 2.6.1.52). Catalysed by phosphoserine aminotransferase: KG103_04080.
Step 3: O-Phospho-L-serine => L-Serine. O-Phospho-L-serine + H2O <=> L-Serine + Orthophosphate (R00582, EC 3.1.3.3). Catalysed by phosphoserine phosphatase: serB (KG103_08510).

[Citrate cycle, first carbon oxidation, oxaloacetate => 2-oxoglutarate (module M00010, complete in this genome)]
Step 1: Oxaloacetate + Acetyl-CoA => Citrate. Citrate + CoA <=> Acetyl-CoA + H2O + Oxaloacetate (R00351, EC 2.3.3.1). Catalysed by citrate synthase: KG103_05190.
Step 2: Citrate => Isocitrate. Citrate <=> cis-Aconitate + H2O (R01325, EC 4.2.1.3). Catalysed by aconitate hydratase A / 2-methylisocitrate dehydratase: acnA (KG103_08625). Then: Isocitrate <=> cis-Aconitate + H2O (R01900, EC 4.2.1.3). Catalysed by aconitate hydratase A / 2-methylisocitrate dehydratase: acnA. Alternatively: Citrate <=> Isocitrate (R01324, EC 4.2.1.3). Catalysed by aconitate hydratase A / 2-methylisocitrate dehydratase: acnA.
Step 3: Isocitrate => 2-Oxoglutarate. Isocitrate + NADP+ <=> Oxalosuccinate + NADPH + H+ (R01899, EC 1.1.1.42). Catalysed by isocitrate dehydrogenase: KG103_12720. Then: Oxalosuccinate <=> 2-Oxoglutarate + CO2 (R00268, EC 1.1.1.42). Catalysed by isocitrate dehydrogenase: KG103_12720. Alternatively: Isocitrate + NADP+ <=> 2-Oxoglutarate + CO2 + NADPH + H+ (R00267, EC 1.1.1.42). Catalysed by isocitrate dehydrogenase: KG103_12720.

[Proline biosynthesis, glutamate => proline (module M00015, complete in this genome)]
Step 1: L-Glutamate => L-Glutamyl 5-phosphate. ATP + L-Glutamate <=> ADP + L-Glutamyl 5-phosphate (R00239, EC 2.7.2.11). Catalysed by glutamate 5-kinase: KG103_11520.
Step 2: L-Glutamyl 5-phosphate => L-Glutamate 5-semialdehyde. L-Glutamate 5-semialdehyde + Orthophosphate + NADP+ <=> L-Glutamyl 5-phosphate + NADPH + H+ (R03313, EC 1.2.1.41). Catalysed by glutamate-5-semialdehyde dehydrogenase: KG103_11515.
Step 3: L-Glutamate 5-semialdehyde => (S)-1-Pyrroline-5-carboxylate. L-Glutamate 5-semialdehyde <=> (S)-1-Pyrroline-5-carboxylate + H2O (R03314). Non-enzymatic.
Step 4: (S)-1-Pyrroline-5-carboxylate => L-Proline. L-Proline + NADP+ <=> (S)-1-Pyrroline-5-carboxylate + NADPH + H+ (R01251, EC 1.5.1.2). Catalysed by pyrroline-5-carboxylate reductase: proC (KG103_13965).

[Arginine biosynthesis, ornithine => arginine (module M00844, complete in this genome)]
Step 1: Carbamoyl phosphate + L-Ornithine => L-Citrulline. Carbamoyl phosphate + L-Ornithine <=> Orthophosphate + L-Citrulline (R01398, EC 2.1.3.3). Catalysed by ornithine carbamoyltransferase: argF (KG103_08270).
Step 2: L-Citrulline + L-Aspartate => N-(L-Arginino)succinate. ATP + L-Citrulline + L-Aspartate <=> AMP + Diphosphate + N-(L-Arginino)succinate (R01954, EC 6.3.4.5). Catalysed by argininosuccinate synthase: KG103_08280.
Step 3: N-(L-Arginino)succinate => L-Arginine + Fumarate. N-(L-Arginino)succinate <=> Fumarate + L-Arginine (R01086, EC 4.3.2.1). Catalysed by argininosuccinate lyase: argH (KG103_08285).

[Cysteine biosynthesis, serine => cysteine (module M00021, complete in this genome)]
Step 1: L-Serine => O-Acetyl-L-serine. L-Serine + Acetyl-CoA <=> O-Acetyl-L-serine + CoA (R00586, EC 2.3.1.30). Catalysed by serine O-acetyltransferase: cysE (KG103_07045).
Step 2: O-Acetyl-L-serine + Hydrogen sulfide => L-Cysteine. O-Acetyl-L-serine + Hydrogen sulfide <=> L-Cysteine + Acetate (R00897, EC 2.5.1.47). Catalysed by cysteine synthase: cysK (KG103_07050).

[Histidine biosynthesis, PRPP => histidine (module M00026, partly present)]
Step 1: 5-Phospho-alpha-D-ribose 1-diphosphate => 1-(5-Phospho-D-ribosyl)-ATP. 1-(5-Phospho-D-ribosyl)-ATP + Diphosphate <=> ATP + 5-Phospho-alpha-D-ribose 1-diphosphate (R01071, EC 2.4.2.17). Catalysed by ATP phosphoribosyltransferase: KG103_09465.
Step 2: 1-(5-Phospho-D-ribosyl)-ATP => Phosphoribosyl-AMP. 1-(5-Phospho-D-ribosyl)-ATP + H2O <=> Phosphoribosyl-AMP + Diphosphate (R04035, EC 3.6.1.31). Catalysed by phosphoribosyl-ATP pyrophosphohydrolase: KG103_09460.
Step 3: Phosphoribosyl-AMP => 5-(5-Phospho-D-ribosylaminoformimino)-1-(5-phosphoribosyl)-imidazole-4-carboxamide. Reaction R04037. No gene is listed for this step.
Step 4: 5-(5-Phospho-D-ribosylaminoformimino)-1-(5-phosphoribosyl)-imidazole-4-carboxamide <=> N-(5'-Phospho-D-1'-ribulosylformimino)-5-amino-1-(5''-phospho-D-ribosyl)-4-imidazolecarboxamide (R04640, EC 5.3.1.16). Catalysed by phosphoribosyl isomerase A: priA (KG103_08125).
Step 5: N-(5'-Phospho-D-1'-ribulosylformimino)-5-amino-1-(5''-phospho-D-ribosyl)-4-imidazolecarboxamide => D-erythro-1-(Imidazol-4-yl)glycerol 3-phosphate. N-(5'-Phospho-D-1'-ribulosylformimino)-5-amino-1-(5''-phospho-D-ribosyl)-4-imidazolecarboxamide + L-Glutamine <=> D-erythro-1-(Imidazol-4-yl)glycerol 3-phosphate + 1-(5'-Phosphoribosyl)-5-amino-4-imidazolecarboxamide + L-Glutamate (R04558, EC 4.3.2.10). Catalysed by imidazole glycerol-phosphate synthase subunit HisF: hisF (KG103_10175); imidazole glycerol-phosphate synthase subunit HisH: hisH (KG103_08120).
Step 6: D-erythro-1-(Imidazol-4-yl)glycerol 3-phosphate => 3-(Imidazol-4-yl)-2-oxopropyl phosphate. D-erythro-1-(Imidazol-4-yl)glycerol 3-phosphate <=> 3-(Imidazol-4-yl)-2-oxopropyl phosphate + H2O (R03457, EC 4.2.1.19). Catalysed by imidazoleglycerol-phosphate dehydratase: hisB (KG103_08110).
Step 7: 3-(Imidazol-4-yl)-2-oxopropyl phosphate => L-Histidinol phosphate. L-Histidinol phosphate + 2-Oxoglutarate <=> 3-(Imidazol-4-yl)-2-oxopropyl phosphate + L-Glutamate (R03243, EC 2.6.1.9). Catalysed by histidinol-phosphate aminotransferase: KG103_08105, hisC (KG103_17570).
Step 8: L-Histidinol phosphate => L-Histidinol. L-Histidinol phosphate + H2O <=> L-Histidinol + Orthophosphate (R03013, EC 3.1.3.15). Catalysed by histidinol-phosphatase: hisN (KG103_06220).
Step 9: L-Histidinol => L-Histidinal. L-Histidinol + NAD+ <=> L-Histidinal + NADH + H+ (R03012, EC 1.1.1.23). Catalysed by histidinol dehydrogenase: hisD (KG103_08095).
Step 10: L-Histidinal => L-Histidine. L-Histidinal + H2O + NAD+ <=> L-Histidine + NADH + H+ (R01163, EC 1.1.1.23). Catalysed by histidinol dehydrogenase: hisD.

[Shikimate pathway, phosphoenolpyruvate + erythrose-4P => chorismate (module M00022, partly present)]
Step 1: Phosphoenolpyruvate + D-Erythrose 4-phosphate => 2-Dehydro-3-deoxy-D-arabino-heptonate 7-phosphate. Phosphoenolpyruvate + D-Erythrose 4-phosphate + H2O <=> 2-Dehydro-3-deoxy-D-arabino-heptonate 7-phosphate + Orthophosphate (R01826, EC 2.5.1.54). Catalysed by 3-deoxy-7-phosphoheptulonate synthase: KG103_00185, KG103_10595.
Step 2: 2-Dehydro-3-deoxy-D-arabino-heptonate 7-phosphate => 3-Dehydroquinate. 2-Dehydro-3-deoxy-D-arabino-heptonate 7-phosphate <=> 3-Dehydroquinate + Orthophosphate (R03083, EC 4.2.3.4). Catalysed by 3-dehydroquinate synthase: aroB (KG103_09325).
Step 3: 3-Dehydroquinate => 3-Dehydroshikimate. 3-Dehydroquinate <=> 3-Dehydroshikimate + H2O (R03084, EC 4.2.1.10). Catalysed by 3-dehydroquinate dehydratase I: aroD (KG103_17815).
Step 4: 3-Dehydroshikimate => Shikimate. Reaction R02413. No gene is listed for this step.
Step 5: Shikimate => Shikimate 3-phosphate. ATP + Shikimate <=> ADP + Shikimate 3-phosphate (R02412, EC 2.7.1.71). Catalysed by shikimate kinase: KG103_09320.
Step 6: Shikimate 3-phosphate => 5-O-(1-Carboxyvinyl)-3-phosphoshikimate. Phosphoenolpyruvate + Shikimate 3-phosphate <=> Orthophosphate + 5-O-(1-Carboxyvinyl)-3-phosphoshikimate (R03460, EC 2.5.1.19). Catalysed by 3-phosphoshikimate 1-carboxyvinyltransferase: aroA (KG103_06230).
Step 7: 5-O-(1-Carboxyvinyl)-3-phosphoshikimate => Chorismate. 5-O-(1-Carboxyvinyl)-3-phosphoshikimate <=> Chorismate + Orthophosphate (R01714, EC 4.2.3.5). Catalysed by chorismate synthase: aroC (KG103_09315).

[Tryptophan biosynthesis, chorismate => tryptophan (module M00023, partly present)]
Step 1: Chorismate => Anthranilate. Chorismate + Ammonia <=> Anthranilate + Pyruvate + H2O (R00985, EC 4.1.3.27). Catalysed by anthranilate synthase component I: KG103_10120. Alternatively: Chorismate + L-Glutamine <=> Anthranilate + Pyruvate + L-Glutamate (R00986, EC 4.1.3.27). Catalysed by anthranilate synthase component I: KG103_10120.
Step 2: Anthranilate => N-(5-Phospho-D-ribosyl)anthranilate. N-(5-Phospho-D-ribosyl)anthranilate + Diphosphate <=> Anthranilate + 5-Phospho-alpha-D-ribose 1-diphosphate (R01073, EC 2.4.2.18). Catalysed by anthranilate phosphoribosyltransferase: trpD (KG103_10640).
Step 3: N-(5-Phospho-D-ribosyl)anthranilate <=> 1-(2-Carboxyphenylamino)-1-deoxy-D-ribulose 5-phosphate (R03509, EC 5.3.1.24). Catalysed by phosphoribosyl isomerase A: priA.
Step 4: 1-(2-Carboxyphenylamino)-1-deoxy-D-ribulose 5-phosphate => Indoleglycerol phosphate. 1-(2-Carboxyphenylamino)-1-deoxy-D-ribulose 5-phosphate <=> Indoleglycerol phosphate + CO2 + H2O (R03508, EC 4.1.1.48). Catalysed by indole-3-glycerol phosphate synthase: trpC (KG103_10090).
Step 5: Indoleglycerol phosphate => L-Tryptophan. L-Serine + Indoleglycerol phosphate <=> L-Tryptophan + D-Glyceraldehyde 3-phosphate + H2O (R02722, EC 4.2.1.20). Catalysed by tryptophan synthase alpha chain: KG103_10080; tryptophan synthase beta chain: trpB (KG103_10085); tryptophan synthase beta chain: KG103_08215.

[Phenylalanine biosynthesis, chorismate => phenylpyruvate => phenylalanine (module M00024, partly present)]
Step 1: Chorismate <=> Prephenate (R01715, EC 5.4.99.5). Catalysed by chorismate mutase: KG103_07095.
Step 2: Prephenate => Phenylpyruvate. Prephenate <=> Phenylpyruvate + H2O + CO2 (R01373, EC 4.2.1.51). Catalysed by prephenate dehydratase: pheA (KG103_16435).
Step 3: Phenylpyruvate => L-Phenylalanine. L-Phenylalanine + 2-Oxoglutarate <=> Phenylpyruvate + L-Glutamate (R00694, EC 2.6.1.1, 2.6.1.9). Catalysed by aspartate aminotransferase: KG103_13515; histidinol-phosphate aminotransferase: KG103_08105, hisC.

[Tyrosine biosynthesis, chorismate => HPP => tyrosine (module M00025, partly present)]
Step 1: Chorismate => Prephenate. Reaction R01715 (KG103_07095), as in step 1 of module M00024.
Step 2: Prephenate => 3-(4-Hydroxyphenyl)pyruvate. Prephenate + NAD+ <=> 3-(4-Hydroxyphenyl)pyruvate + CO2 + NADH + H+ (R01728, EC 1.3.1.12). Catalysed by prephenate dehydrogenase: KG103_09785.
Step 3: 3-(4-Hydroxyphenyl)pyruvate => L-Tyrosine. L-Tyrosine + 2-Oxoglutarate <=> 3-(4-Hydroxyphenyl)pyruvate + L-Glutamate (R00734, EC 2.6.1.1, 2.6.1.9). Catalysed by aspartate aminotransferase: KG103_13515; histidinol-phosphate aminotransferase: KG103_08105, hisC.

[Isoleucine biosynthesis, pyruvate => 2-oxobutanoate (module M00535, partly present)]
Step 1: Pyruvate => (R)-2-Methylmalate. Reaction R07399. No gene is listed for this step.
Step 2: (R)-2-Methylmalate => 2-Methylmaleate. (R)-2-Methylmalate <=> 2-Methylmaleate + H2O (R03896, EC 4.2.1.35). Catalysed by 3-isopropylmalate/(R)-2-methylmalate dehydratase large subunit: leuC (KG103_11715); 3-isopropylmalate/(R)-2-methylmalate dehydratase small subunit: leuD (KG103_11710).
Step 3: 2-Methylmaleate => D-erythro-3-Methylmalate. 2-Methylmaleate + H2O <=> D-erythro-3-Methylmalate (R03898, EC 4.2.1.35). Catalysed by 3-isopropylmalate/(R)-2-methylmalate dehydratase large subunit: leuC; 3-isopropylmalate/(R)-2-methylmalate dehydratase small subunit: leuD.
Step 4: D-erythro-3-Methylmalate => 2-Oxobutanoate. 2-Oxobutanoate + CO2 + NADH + H+ <=> D-erythro-3-Methylmalate + NAD+ (R00994, EC 1.1.1.85). Catalysed by 3-isopropylmalate dehydrogenase: KG103_06025.

[Cysteine biosynthesis, methionine => cysteine (module M00609, partly present)]
Step 1: L-Methionine => S-Adenosyl-L-methionine. Orthophosphate + Diphosphate + S-Adenosyl-L-methionine <=> ATP + L-Methionine + H2O (R00177, EC 2.5.1.6). Catalysed by S-adenosylmethionine synthetase: metK (KG103_09415).
Step 2: S-Adenosyl-L-methionine => S-Adenosyl-L-homocysteine. Reaction R10404. No gene is listed for this step.
Step 3: S-Adenosyl-L-homocysteine => S-Ribosyl-L-homocysteine. S-Adenosyl-L-homocysteine + H2O <=> S-Ribosyl-L-homocysteine + Adenine (R00194, EC 3.2.2.9). Catalysed by adenosylhomocysteine nucleosidase: mtnN (KG103_06570).
Step 4: S-Ribosyl-L-homocysteine => L-Homocysteine. S-Ribosyl-L-homocysteine <=> (S)-4,5-Dihydroxypentane-2,3-dione + L-Homocysteine (R01291, EC 4.4.1.21). Catalysed by S-ribosylhomocysteine lyase: KG103_06575.
Step 5: L-Homocysteine => L-Cystathionine. Reaction R10305. No gene is listed for this step.
Step 6: L-Cystathionine => L-Cysteine. Reaction R01001. No gene is listed for this step.

[Formaldehyde assimilation, ribulose monophosphate pathway (module M00345, partly present)]
Step 1: D-Ribulose 5-phosphate + Formaldehyde <=> D-arabino-Hex-3-ulose 6-phosphate. Reaction R05338. No gene is listed for this step.
Step 2: D-arabino-Hex-3-ulose 6-phosphate <=> D-Fructose 6-phosphate. Reaction R05339. No gene is listed for this step.
Step 3: D-Fructose 6-phosphate <=> D-Fructose 1,6-bisphosphate. ATP + D-Fructose 6-phosphate <=> ADP + D-Fructose 1,6-bisphosphate (R00756, EC 2.7.1.11). Catalysed by ATP-dependent phosphofructokinase / diphosphate-dependent phosphofructokinase: KG103_09955, KG103_17855.
Step 4: D-Fructose 1,6-bisphosphate <=> D-Glyceraldehyde 3-phosphate. D-Fructose 1,6-bisphosphate <=> Glycerone phosphate + D-Glyceraldehyde 3-phosphate (R01068, EC 4.1.2.13). Catalysed by fructose-bisphosphate aldolase, class II: fbaA (KG103_15130).

[Further reactions]
* L-Threonine => 2-Oxobutanoate. L-Threonine <=> 2-Oxobutanoate + Ammonia (R00996, EC 4.3.1.19). Catalysed by threonine dehydratase: KG103_04960.
* L-Arginine => L-Ornithine + Urea. L-Arginine + H2O <=> L-Ornithine + Urea (R00551, EC 3.5.3.1). Catalysed by arginase: KG103_00190.
* O-Phospho-L-homoserine => L-Threonine. O-Phospho-L-homoserine + H2O <=> L-Threonine + Orthophosphate (R01466, EC 4.2.3.1). Catalysed by threonine synthase: KG103_05520.
* L-Arogenate => L-Phenylalanine. L-Arogenate <=> L-Phenylalanine + H2O + CO2 (R00691, EC 4.2.1.51). Catalysed by prephenate dehydratase: pheA.
* L-Serine + L-Homocysteine => L-Cystathionine. L-Serine + L-Homocysteine <=> L-Cystathionine + H2O (R01290, EC 4.2.1.22). Catalysed by cystathionine beta-synthase: KG103_04885.
* D-Ribose 5-phosphate => 5-Phospho-alpha-D-ribose 1-diphosphate. ATP + D-Ribose 5-phosphate <=> AMP + 5-Phospho-alpha-D-ribose 1-diphosphate (R01049, EC 2.7.6.1). Catalysed by ribose-phosphate pyrophosphokinase: KG103_04580.
* 3-Methyl-2-oxobutanoic acid => alpha-Isopropylmalate. alpha-Isopropylmalate + CoA <=> Acetyl-CoA + 3-Methyl-2-oxobutanoic acid + H2O (R01213, EC 2.3.3.13). Catalysed by 2-isopropylmalate synthase: cimA (KG103_06040), leuA (KG103_11180).
* alpha-Isopropylmalate => (2R,3S)-3-Isopropylmalate. (2R,3S)-3-Isopropylmalate <=> alpha-Isopropylmalate (R10170, EC 4.2.1.33). Catalysed by 3-isopropylmalate/(R)-2-methylmalate dehydratase large subunit: leuC; 3-isopropylmalate/(R)-2-methylmalate dehydratase small subunit: leuD.
* (2R,3S)-3-Isopropylmalate => 4-Methyl-2-oxopentanoate. (2R,3S)-3-Isopropylmalate + NAD+ <=> 4-Methyl-2-oxopentanoate + CO2 + NADH + H+ (R10052, EC 1.1.1.85). Catalysed by 3-isopropylmalate dehydrogenase: KG103_06025.
* L-Aspartate <=> Oxaloacetate. L-Aspartate + 2-Oxoglutarate <=> Oxaloacetate + L-Glutamate (R00355, EC 2.6.1.1). Catalysed by aspartate aminotransferase: KG103_13515.
* L-Glutamate => L-Glutamine. ATP + L-Glutamate + Ammonia <=> ADP + Orthophosphate + L-Glutamine (R00253, EC 6.3.1.2). Catalysed by glutamine synthetase: glnA (KG103_10830), KG103_10855.
* L-Glutamine => L-Glutamate. 2 L-Glutamate + NADP+ <=> L-Glutamine + 2-Oxoglutarate + NADPH + H+ (R00114, EC 1.4.1.13). Catalysed by glutamate synthase (NADPH) large chain: gltB (KG103_10070); glutamate synthase (NADPH) small chain: KG103_10065.
* L-Threonine <=> Glycine. L-Threonine <=> Glycine + Acetaldehyde (R00751, EC 4.1.2.48). Catalysed by threonine aldolase: KG103_09630.
* Glycine <=> L-Serine. 5,10-Methylenetetrahydrofolate + Glycine + H2O <=> Tetrahydrofolate + L-Serine (R00945, EC 2.1.2.1). Catalysed by glycine hydroxymethyltransferase: KG103_12605.
* L-Serine => Pyruvate. L-Serine <=> Pyruvate + Ammonia (R00220, EC 4.3.1.19). Catalysed by threonine dehydratase: KG103_04960.
* 2-Oxoglutarate <=> L-Glutamate. L-Alanine + 2-Oxoglutarate <=> Pyruvate + L-Glutamate (R00258, EC 2.6.1.2). Catalysed by alanine-synthesizing transaminase: KG103_03780.
* (S)-1-Pyrroline-5-carboxylate => L-Proline. L-Proline + NAD+ <=> (S)-1-Pyrroline-5-carboxylate + NADH + H+ (R01248, EC 1.5.1.2). Catalysed by pyrroline-5-carboxylate reductase: proC.
* O-Phospho-L-serine => L-Cysteine. O-Phospho-L-serine + Hydrogen sulfide <=> L-Cysteine + Orthophosphate (R07274, EC 2.5.1.47). Catalysed by cysteine synthase: cysK.
* L-Histidinol => L-Histidine. L-Histidinol + 2 NAD+ + H2O <=> L-Histidine + 2 NADH + 2 H+ (R01158, EC 1.1.1.23). Catalysed by histidinol dehydrogenase: hisD.
* L-Leucine <=> 4-Methyl-2-oxopentanoate. L-Leucine + 2-Oxoglutarate <=> 4-Methyl-2-oxopentanoate + L-Glutamate (R01090, EC 2.6.1.42). Catalysed by branched-chain amino acid aminotransferase: KG103_06030, KG103_09055.

[Modules complete in this genome]
* Valine/isoleucine biosynthesis, pyruvate => valine / 2-oxobutanoate => isoleucine (M00019)
* Serine biosynthesis, glycerate-3P => serine (M00020)
* Cysteine biosynthesis, serine => cysteine (M00021)
* Ornithine biosynthesis, glutamate => ornithine (M00028)
* Citrate cycle, first carbon oxidation, oxaloacetate => 2-oxoglutarate (M00010)
* Glycolysis, core module involving three-carbon compounds (M00002)
* PRPP biosynthesis, ribose-5P => PRPP (M00005)
* Pentose phosphate pathway, non-oxidative phase, fructose-6P => ribose-5P (M00007)
* Proline biosynthesis, glutamate => proline (M00015)
* Lysine biosynthesis, succinyl-DAP pathway, aspartate => lysine (M00016)
* Methionine biosynthesis, aspartate => homoserine => methionine (M00017)
* Threonine biosynthesis, aspartate => homoserine => threonine (M00018)
* Isoleucine biosynthesis, threonine => 2-oxobutanoate => isoleucine (M00570)
* Leucine biosynthesis, 2-oxoisovalerate => 2-oxoisocaproate (M00432)
* Arginine biosynthesis, ornithine => arginine (M00844)
